A KEGG organism pathway
Organism: Candidatus Nitrosocosmicus oleophilus (Prokaryotes > Archaea > Nitrososphaerota > Nitrosocosmicus)
Projected from a reference pathway through KEGG orthologs, so not all of it need apply to this organism.

## Reaction sequence 1 (genes listed for only part of it)
1) Sulfate => Adenylyl sulfate. ATP + Sulfate <=> Diphosphate + Adenylyl sulfate (R00529, EC 2.7.7.4). Catalysed by sulfate adenylyltransferase: sat (NMY3_00779).
2) Adenylyl sulfate => 3'-Phosphoadenylyl sulfate. Reaction R00509. No gene is listed for this step.
3) 3'-Phosphoadenylyl sulfate => Sulfite. Thioredoxin + 3'-Phosphoadenylyl sulfate <=> Thioredoxin disulfide + Sulfite + Adenosine 3',5'-bisphosphate (R02021, EC 1.8.4.8). Catalysed by phosphoadenosine phosphosulfate reductase: cysH (NMY3_00778).
4) Sulfite => Hydrogen sulfide. Hydrogen sulfide + 6 Oxidized ferredoxin + 3 H2O <=> Sulfite + 6 Reduced ferredoxin + 6 H+ (R00859, EC 1.8.7.1). Catalysed by sulfite reductase (ferredoxin): sir (NMY3_00465).

The pathway described above: Sulfur cycle - Candidatus Nitrosocosmicus oleophilus
KEGG pathway taa01320
Class: Pathway map
